Clostridium acetobutylicum ATCC 824 SEED model (ModelSEED/ProjectNotebooks): Cobalamin synthesis
Organism: Clostridium acetobutylicum ATCC 824
6 reactions and 6 genes.

reaction | equation | compartment | EC | gene rule | PMID
Adenosyl cobinamide phosphate guanyltransferase | GTP + H+ + Adenosyl cobinamide phosphate <=> PPi + Adenosylcobinamide-GDP | cytosol | 2.7.7.62 | peg.1540 | -
Adenosylcobalamin 5'-phosphate synthase | alpha-Ribazole + Adenosylcobinamide-GDP <=> GMP + Calomide | cytosol | 2.7.8.26 | peg.1541 | -
L-threonine-O-3-phosphate carboxy-lyase | H+ + L-Threonine phosphate => CO2 + (R)-1-Aminopropan-2-yl phosphate | cytosol | 4.1.1.81 | peg.1526 | -
adenosylcobyric acid synthase (glutamine-hydrolysing) | 4 H2O + 4 ATP + 4 L-Glutamine + Adenosyl cobyrinate diamide <=> 4 ADP + 4 Phosphate + 4 L-Glutamate + 4 H+ + Adenosylcobyric acid | cytosol | 6.3.5.10 | peg.1531 | -
Nicotinate-nucleotide:dimethylbenzimidazole | Nicotinate ribonucleotide + Dimethylbenzimidazole <=> H+ + Niacin + alpha-Ribazole 5'-phosphate | cytosol | 2.4.2.21 | peg.1529 | -
alpha-ribazole 5-phosphate phosphatase | H2O + alpha-Ribazole 5'-phosphate => Phosphate + H+ + alpha-Ribazole | cytosol | 3.1.3.73 | peg.1542 | -